Model Exported from COBRA Toolbox (WalhoutLab/eFPA): Carnitine shuttle
Organism: an organism or community that the file does not name
61 reactions and 11 genes.

1. RCC0058, EC 2.3.1.21
   L-Carnitine + Dodecanoyl-CoA (n-C12:0CoA) → CoA + dodecanoyl carnitine  (cytoplasm)
   Genes: cpt-1 or cpt-3 or cpt-4 or cpt-5 or cpt-6

2. TCM5003
   dodecanoyl carnitine [cytoplasm] → dodecanoyl carnitine [mitochondrion]
   Genes: dif-1 or slc-25A29

3. RMC0058, EC 2.3.1.21
   CoA + dodecanoyl carnitine → L-Carnitine + Dodecanoyl-CoA (n-C12:0CoA)  (mitochondrion)
   Genes: cpt-2

4. RCC0087, EC 2.3.1.137
   L-Carnitine + Octanoyl-CoA (n-C8:0CoA) → CoA + Octanoyl carnitine  (cytoplasm)
   Genes: F41E7.6 or T20B3.1

5. TCM5048
   Octanoyl carnitine [cytoplasm] → Octanoyl carnitine [mitochondrion]
   Genes: dif-1 or slc-25A29

6. RMC0087, EC 2.3.1.21
   CoA + Octanoyl carnitine → L-Carnitine + Octanoyl-CoA (n-C8:0CoA)  (mitochondrion)
   Genes: cpt-2

7. RCC0099, EC 2.3.1.137
   L-Carnitine + Intermediary fatty acid C8:1 → CoA + Fatty acyl C8:1 carnitine  (cytoplasm)
   Genes: F41E7.6 or T20B3.1

8. TCM5052
   Fatty acyl C8:1 carnitine [cytoplasm] → Fatty acyl C8:1 carnitine [mitochondrion]
   Genes: dif-1 or slc-25A29

9. RMC0099, EC 2.3.1.21
   CoA + Fatty acyl C8:1 carnitine → L-Carnitine + Intermediary fatty acid C8:1  (mitochondrion)
   Genes: cpt-2

10. RCC0108, EC 2.3.1.21
   Vaccenyl coenzyme A + L-Carnitine → CoA + Vaccenyl carnitine  (cytoplasm)
   Genes: cpt-1 or cpt-3 or cpt-4 or cpt-5 or cpt-6

11. TCM5057
   Vaccenyl carnitine [cytoplasm] → Vaccenyl carnitine [mitochondrion]
   Genes: dif-1 or slc-25A29

12. RMC0108, EC 2.3.1.21
   CoA + Vaccenyl carnitine → L-Carnitine + Vaccenyl coenzyme A  (mitochondrion)
   Genes: cpt-2

13. RCC0109, EC 2.3.1.21
   Octadecenoyl-CoA (n-C18:1CoA) + L-Carnitine → CoA + Octadecenoyl carnitine  (cytoplasm)
   Genes: cpt-1 or cpt-3 or cpt-4 or cpt-5 or cpt-6

14. TCM5054
   Octadecenoyl carnitine [cytoplasm] → Octadecenoyl carnitine [mitochondrion]
   Genes: dif-1 or slc-25A29

15. RMC0109, EC 2.3.1.21
   CoA + Octadecenoyl carnitine → L-Carnitine + Octadecenoyl-CoA (n-C18:1CoA)  (mitochondrion)
   Genes: cpt-2

16. RCC0110, EC 2.3.1.21
   linoleic coenzyme A + L-Carnitine → CoA + Linoleyl carnitine  (cytoplasm)
   Genes: cpt-1 or cpt-3 or cpt-4 or cpt-5 or cpt-6

17. TCM5053
   Linoleyl carnitine [cytoplasm] → Linoleyl carnitine [mitochondrion]
   Genes: dif-1 or slc-25A29

18. RMC0110, EC 2.3.1.21
   CoA + Linoleyl carnitine → L-Carnitine + linoleic coenzyme A  (mitochondrion)
   Genes: cpt-2

19. RCC0111, EC 2.3.1.21
   dihomo-gamma-linolenyl coenzyme A + L-Carnitine → CoA + dihomo-gamma-linolenyl carnitine  (cytoplasm)
   Genes: cpt-1 or cpt-3 or cpt-4 or cpt-5 or cpt-6

20. TCM5050
   dihomo-gamma-linolenyl carnitine [cytoplasm] → dihomo-gamma-linolenyl carnitine [mitochondrion]
   Genes: dif-1 or slc-25A29

21. RMC0111, EC 2.3.1.21
   CoA + dihomo-gamma-linolenyl carnitine → L-Carnitine + dihomo-gamma-linolenyl coenzyme A  (mitochondrion)
   Genes: cpt-2

22. RCC0112, EC 2.3.1.21
   timnodonyl coenzyme A + L-Carnitine → CoA + Timnodonyl carnitine  (cytoplasm)
   Genes: cpt-1 or cpt-3 or cpt-4 or cpt-5 or cpt-6

23. TCM5056
   Timnodonyl carnitine [cytoplasm] → Timnodonyl carnitine [mitochondrion]
   Genes: dif-1 or slc-25A29

24. RMC0112, EC 2.3.1.21
   CoA + Timnodonyl carnitine → L-Carnitine + timnodonyl coenzyme A  (mitochondrion)
   Genes: cpt-2

25. RCC0113, EC 2.3.1.21
   eicosatetranoyl coenzyme A + L-Carnitine → CoA + Eicosatetranoyl carnitine  (cytoplasm)
   Genes: cpt-1 or cpt-3 or cpt-4 or cpt-5 or cpt-6

26. TCM5051
   Eicosatetranoyl carnitine [cytoplasm] → Eicosatetranoyl carnitine [mitochondrion]
   Genes: dif-1 or slc-25A29

27. RMC0113, EC 2.3.1.21
   CoA + Eicosatetranoyl carnitine → L-Carnitine + eicosatetranoyl coenzyme A  (mitochondrion)
   Genes: cpt-2

28. RCC0114, EC 2.3.1.21
   C20:4-CoA + L-Carnitine → CoA + C20:4 carnitine  (cytoplasm)
   Genes: cpt-1 or cpt-3 or cpt-4 or cpt-5 or cpt-6

29. TCM5049
   C20:4 carnitine [cytoplasm] → C20:4 carnitine [mitochondrion]
   Genes: dif-1 or slc-25A29

30. RMC0114, EC 2.3.1.21
   CoA + C20:4 carnitine → L-Carnitine + C20:4-CoA  (mitochondrion)
   Genes: cpt-2

31. RCC0115, EC 2.3.1.21
   Tetradecanoyl-CoA (n-C14:0CoA) + L-Carnitine → CoA + tetradecanoyl carnitine  (cytoplasm)
   Genes: cpt-1 or cpt-3 or cpt-4 or cpt-5 or cpt-6

32. TCM5002
   tetradecanoyl carnitine [cytoplasm] → tetradecanoyl carnitine [mitochondrion]
   Genes: dif-1 or slc-25A29

33. RMC0115, EC 2.3.1.21
   CoA + tetradecanoyl carnitine → L-Carnitine + Tetradecanoyl-CoA (n-C14:0CoA)  (mitochondrion)
   Genes: cpt-2

34. RCC0116, EC 2.3.1.21
   Stearoyl-CoA (n-C18:0CoA) + L-Carnitine → CoA + Stearoylcarnitine  (cytoplasm)
   Genes: cpt-1 or cpt-3 or cpt-4 or cpt-5 or cpt-6

35. TCM5055
   Stearoylcarnitine [cytoplasm] → Stearoylcarnitine [mitochondrion]
   Genes: dif-1 or slc-25A29

36. RMC0116, EC 2.3.1.21
   CoA + Stearoylcarnitine → L-Carnitine + Stearoyl-CoA (n-C18:0CoA)  (mitochondrion)
   Genes: cpt-2

37. RCC0117, EC 2.3.1.21
   Palmitoleyl-coA + L-Carnitine → CoA + Palmitoleyl carnitine  (cytoplasm)
   Genes: cpt-1 or cpt-3 or cpt-4 or cpt-5 or cpt-6

38. TCM5009
   Palmitoleyl carnitine [cytoplasm] → Palmitoleyl carnitine [mitochondrion]
   Genes: dif-1 or slc-25A29

39. RMC0117, EC 2.3.1.21
   CoA + Palmitoleyl carnitine → L-Carnitine + Palmitoleyl-coA  (mitochondrion)
   Genes: cpt-2

40. RCC0118, EC 2.3.1.21
   L-Carnitine + cis-3,4-methylenedecanoyl coa → CoA + cis-3,4-methylenedecanoyl coa  (cytoplasm)
   Genes: cpt-1 or cpt-3 or cpt-4 or cpt-5 or cpt-6

41. TCM5010
   cis-3,4-methylenedecanoyl coa [cytoplasm] → cis-3,4-methylenedecanoyl coa [mitochondrion]
   Genes: dif-1 or slc-25A29

42. RMC0118, EC 2.3.1.21
   CoA + cis-3,4-methylenedecanoyl coa → L-Carnitine + cis-3,4-methylenedecanoyl coa  (mitochondrion)
   Genes: cpt-2

43. RCC0119, EC 2.3.1.21
   cis-9,10-methylenehexadecanoyl coa + L-Carnitine → CoA + cis-9,10-methylenehexadecanoyl carnitine  (cytoplasm)
   Genes: cpt-1 or cpt-3 or cpt-4 or cpt-5 or cpt-6

44. TCM5011
   cis-9,10-methylenehexadecanoyl carnitine [cytoplasm] → cis-9,10-methylenehexadecanoyl carnitine [mitochondrion]
   Genes: dif-1 or slc-25A29

45. RMC0119, EC 2.3.1.21
   CoA + cis-9,10-methylenehexadecanoyl carnitine → L-Carnitine + cis-9,10-methylenehexadecanoyl coa  (mitochondrion)
   Genes: cpt-2

46. RCC0120, EC 2.3.1.21
   cis-11,12-methyleneoctadecanoyl coa + L-Carnitine → CoA + cis-11,12-methyleneoctadecanoyl carnitine  (cytoplasm)
   Genes: cpt-1 or cpt-3 or cpt-4 or cpt-5 or cpt-6

47. TCM5012
   cis-11,12-methyleneoctadecanoyl carnitine [cytoplasm] → cis-11,12-methyleneoctadecanoyl carnitine [mitochondrion]
   Genes: dif-1 or slc-25A29

48. RMC0120, EC 2.3.1.21
   CoA + cis-11,12-methyleneoctadecanoyl carnitine → L-Carnitine + cis-11,12-methyleneoctadecanoyl coa  (mitochondrion)
   Genes: cpt-2

49. RCC0121, EC 2.3.1.21
   Fatty acyl (C15:iso) coa + L-Carnitine → CoA + Fatty acyl (C15:iso) carnitine  (cytoplasm)
   Genes: cpt-1 or cpt-3 or cpt-4 or cpt-5 or cpt-6

50. TCM5013
   Fatty acyl (C15:iso) carnitine [cytoplasm] → Fatty acyl (C15:iso) carnitine [mitochondrion]
   Genes: dif-1 or slc-25A29

51. RMC0121, EC 2.3.1.21
   CoA + Fatty acyl (C15:iso) carnitine → L-Carnitine + Fatty acyl (C15:iso) coa  (mitochondrion)
   Genes: cpt-2

52. RCC0122, EC 2.3.1.21
   Fatty acyl (C17:iso) coa + L-Carnitine → CoA + Fatty acyl (C17:iso) carnitine  (cytoplasm)
   Genes: cpt-1 or cpt-3 or cpt-4 or cpt-5 or cpt-6

53. TCM5014
   Fatty acyl (C17:iso) carnitine [cytoplasm] → Fatty acyl (C17:iso) carnitine [mitochondrion]
   Genes: dif-1 or slc-25A29

54. RMC0122, EC 2.3.1.21
   CoA + Fatty acyl (C17:iso) carnitine → L-Carnitine + Fatty acyl (C17:iso) coa  (mitochondrion)
   Genes: cpt-2

55. RCC0123, EC 2.3.1.21
   L-Carnitine + Fatty acyl (C9:iso) coa → CoA + Fatty acyl (C9:iso) carnitine  (cytoplasm)
   Genes: cpt-1 or cpt-3 or cpt-4 or cpt-5 or cpt-6

56. TCM5015
   Fatty acyl (C9:iso) carnitine [cytoplasm] → Fatty acyl (C9:iso) carnitine [mitochondrion]
   Genes: dif-1 or slc-25A29

57. RMC0123, EC 2.3.1.21
   CoA + Fatty acyl (C9:iso) carnitine → L-Carnitine + Fatty acyl (C9:iso) coa  (mitochondrion)
   Genes: cpt-2

58. RC02396, EC 2.3.1.7
   Acetyl-CoA + L-Carnitine → CoA + O-Acetylcarnitine  (cytoplasm)
   Genes: B0395.3

59. RM02396, EC 2.3.1.7
   CoA + O-Acetylcarnitine → L-Carnitine + Acetyl-CoA  (mitochondrion)
   Genes: cpt-2

60. TCM5001
   L-Palmitoylcarnitine [cytoplasm] → L-Palmitoylcarnitine [mitochondrion]
   Genes: dif-1 or slc-25A29

61. TCM5029
   Propionyl-carnitine [cytoplasm] → Propionyl-carnitine [mitochondrion]
   Genes: dif-1 or slc-25A29